Arginine and proline metabolism in Pseudomonas monteilii QM
Subsystem of AGORA2 Pseudomonas monteilii QM, a genome-scale metabolic model of Pseudomonas monteilii QM, version 2.01. It holds 42 reactions and 69 genes.
Reactions are grouped by the subsystem they have in other AGORA2 strains.

1. 1-Pyrroline-4-hydroxy-2-carboxylate aminohydrolase (decyclizing) (1P4H2CBXLAH), EC 3.5.4.22
   1-Pyrroline-4-hydroxy-2-carboxylate + H2O + H+ <=> 2,5-Dioxopentanoate + Ammonium  (cytoplasm)
   Genes: g.24403.CDS.23 or g.24403.CDS.4565

2. trans-4-Hydroxy-L-proline 2-epimerase (4HPROI), EC 5.1.1.8
   trans-4-hydroxy-L-proline <=> cis-4-Hydroxy-D-proline  (cytoplasm)
   Genes: g.24403.CDS.192

3. 5-deoxyadenosine nuclosidase (5DOAN)
   5-Deoxyadenosine + H2O => 5-deoxyribose + Adenine  (cytoplasm)

4. Trans-aconitate methyltransferase (ACONMT), EC 2.1.1.144
   trans-Aconitate + S-Adenosyl-L-methionine => E-3-carboxy-2-pentenedioate 6-methyl ester + S-Adenosyl-L-homocysteine  (cytoplasm)
   Genes: g.24403.CDS.180

5. acetylornithine transaminase (ACOTA), EC 2.6.1.11
   N(2)-acetyl-L-ornithine + 2-Oxoglutarate <=> 2-acetamido-5-oxopentanoate + L-glutamate  (cytoplasm)
   Genes: 1123524.3.peg.1259 or 1123524.3.peg.3797

6. glutamate 5-kinase (GLU5K), EC 2.7.2.11
   ATP + L-glutamate => ADP + L-Glutamate 5-phosphate  (cytoplasm)
   Genes: 1123524.3.peg.2488

7. Glutamate-5-semialdehyde dehydrogenase, reversible (G5SDr), EC 1.2.1.41
   L-Glutamate 5-phosphate + H+ + NADPH <=> L-Glutamate 5-semialdehyde + NADP+ + phosphate  (cytoplasm)
   Genes: 1123524.3.peg.1191

8. ornithine transacetylase (ORNTAC), EC 2.3.1.35
   N(2)-acetyl-L-ornithine + L-glutamate <=> N-acetyl-L-glutamate(2-) + Ornithine  (cytoplasm)
   Genes: 1123524.3.peg.1613 or 1123524.3.peg.2736 or 1123524.3.peg.3041

9. acetylglutamate kinase (ACGK), EC 2.7.2.8
   N-acetyl-L-glutamate(2-) + ATP => N-acetyl-L-gamma-glutamyl phosphate(3-) + ADP  (cytoplasm)
   Genes: 1123524.3.peg.1753

10. putative succinylornthine synthesis (hypothetical reaction) (HYPSUCORNS)
   Ornithine + Succinate => H2O + N2-Succinyl-L-ornithine  (cytoplasm)

11. Succinylornithine transaminase (SOTA), EC 2.6.1.81
   2-Oxoglutarate + N2-Succinyl-L-ornithine => L-glutamate + N2-Succinyl-L-glutamate 5-semialdehyde  (cytoplasm)
   Genes: g.24403.CDS.238

12. Succinylglutamic semialdehyde dehydrogenase (SGSAD), EC 1.2.1.71
   H2O + NAD+ + N2-Succinyl-L-glutamate 5-semialdehyde => 2 H+ + NADH + N2-Succinyl-L-glutamate  (cytoplasm)
   Genes: g.24403.CDS.35

13. Succinylglutamate desuccinylase (SGDS), EC 3.5.1.96
   H2O + N2-Succinyl-L-glutamate => L-glutamate + Succinate  (cytoplasm)
   Genes: g.24403.CDS.955 or g.24403.CDS.955

14. ornithine cyclodeaminase (ORNCD), EC 4.3.1.12
   Ornithine => Ammonium + L-proline  (cytoplasm)
   Genes: 1123524.3.peg.1270 or 1123524.3.peg.1290 or 1123524.3.peg.3081

15. L-ProlineNADP+ 5-oxidoreductase (P5CRyr), EC 1.5.1.2
   NADP+ + L-proline <=> 1-Pyrroline-5-carboxylate + 2 H+ + NADPH  (cytoplasm)
   Genes: 1123524.3.peg.1518

16. Pyrroline-5-Carboxylate Reductase (P5CR), EC 1.5.1.2
   1-Pyrroline-5-carboxylate + 2 H+ + NADPH => NADP+ + L-proline  (cytoplasm)
   Genes: 1123524.3.peg.3016

17. L-ProlineNAD+ 5-Oxidoreductase (PRO1x), EC 1.5.1.2, 1.5.99.8
   NAD+ + L-proline => 1-Pyrroline-5-carboxylate + 2 H+ + NADH  (cytoplasm)
   Genes: g.24403.CDS.1107

18. Proline Dehydrogenase (PROD2), EC 1.5.-.-, 1.5.99.8
   FAD + L-proline => 1-Pyrroline-5-carboxylate + FADH2 + H+  (cytoplasm)
   Genes: g.24403.CDS.1306 or g.24403.CDS.1325 or g.24403.CDS.1059

19. proline racemase (PROLR), EC 5.1.1.4
   L-proline <=> D-proline  (cytoplasm)
   Genes: g.24403.CDS.192

20. ornithine transaminase (ORNTA), EC 2.6.1.13
   2-Oxoglutarate + Ornithine => L-Glutamate 5-semialdehyde + L-glutamate  (cytoplasm)
   Genes: g.24403.CDS.3856

21. allophanate hydrolase (ALPHNH), EC 3.5.1.54
   Allophanate + H2O + 3 H+ => 2 CO2 + 2 Ammonium  (cytoplasm)
   Genes: (g.24403.CDS.882 or g.24403.CDS.3275) and (g.24403.CDS.3910 or g.24403.CDS.981)

22. amidase (AMID), EC 3.5.1.4
   4-Guanidinobutanamide + H2O => 4-Guanidinobutanoate + Ammonium  (cytoplasm)
   Genes: g.24403.CDS.1693 or g.24403.CDS.3283

23. amidase (AMID2), EC 3.5.1.4
   H2O + 2-Phenylacetamide => Ammonium + phenylacetate  (cytoplasm)
   Genes: g.24403.CDS.3283 or g.24403.CDS.1693

24. amidase (AMID4), EC 3.5.1.4
   Acetamide + H2O => Acetate + Ammonium  (cytoplasm)
   Genes: g.24403.CDS.1693 or g.24403.CDS.3283

25. amidase (AMID5), EC 3.5.1.4
   Acrylamide + H2O => acrylate + Ammonium  (cytoplasm)
   Genes: g.24403.CDS.1693 or g.24403.CDS.3283

26. Arginine deiminase (ARGDA), EC 3.5.3.6
   L-arginine + H2O => L-citrulline + Ammonium  (cytoplasm)
   Genes: g.24403.CDS.2017 or g.24403.CDS.2017

27. arginine decarboxylase (ARGDC), EC 4.1.1.19
   L-arginine + H+ => agmatinium(2+) + CO2  (cytoplasm)
   Genes: g.24403.CDS.4214 or g.24403.CDS.2965

28. Agmantine deiminase (AGMD), EC 3.5.3.12
   agmatinium(2+) + H2O => N-Carbamoylputrescine + Ammonium  (cytoplasm)
   Genes: g.24403.CDS.3222

29. agmatinase (AGMT), EC 3.5.3.11
   agmatinium(2+) + H2O => Putrescine + Urea  (cytoplasm)
   Genes: g.24403.CDS.4818

30. urease (UREA), EC 3.5.1.5
   H2O + 2 H+ + Urea => CO2 + 2 Ammonium  (cytoplasm)
   Genes: (g.24403.CDS.3460 and g.24403.CDS.3085 and g.24403.CDS.3191) or (g.24403.CDS.3903 and g.24403.CDS.3655 and g.24403.CDS.3931 and g.24403.CDS.3034)

31. Arginine succinyltransferase (AST), EC 2.3.1.109
   L-arginine + Succinyl-CoA => CoA + H+ + N2-Succinyl-L-arginine  (cytoplasm)
   Genes: g.24403.CDS.609

32. Succinylarginine dihydrolase (SADH), EC 2.6.1.69
   2 H2O + 2 H+ + N2-Succinyl-L-arginine => CO2 + 2 Ammonium + N2-Succinyl-L-ornithine  (cytoplasm)
   Genes: g.24403.CDS.114 or g.24403.CDS.2017

33. Carbamate kinase (CBMKr), EC 2.7.2.2
   ATP + CO2 + Ammonium <=> ADP + Carbamoyl phosphate + 2 H+  (cytoplasm)
   Genes: g.24403.CDS.2047

34. N-acetylornithine carbamoyltransferase (ACOCT), EC 2.1.3.9
   N(2)-acetyl-L-ornithine + Carbamoyl phosphate => N-Acetyl-L-citrulline + phosphate  (cytoplasm)
   Genes: 1123524.3.peg.2216 or 1123524.3.peg.2908

35. L-Erythro-4-Hydroxyglutamate:2-Oxoglutarate Aminotransferase (EHGLAT), EC 2.6.1.1
   2-Oxoglutarate + erythro-4-hydroxy-L-glutamate(1-) => 4-hydroxy-2-oxoglutarate(2-) + L-glutamate  (cytoplasm)
   Genes: g.24403.CDS.1485 or g.24403.CDS.3021 or g.24403.CDS.2120 or g.24403.CDS.181 or g.24403.CDS.3165 or g.24403.CDS.224 or g.24403.CDS.983 or g.24403.CDS.4914 or g.24403.CDS.900 or g.24403.CDS.1101 or g.24403.CDS.3349 or g.24403.CDS.4780 or g.24403.CDS.1045 or g.24403.CDS.4017 or g.24403.CDS.2741

36. 2-dehydro-3-deoxy-phosphogluconate aldolase (DDPGA), EC 4.1.2.14
   4-hydroxy-2-oxoglutarate(2-) <=> glyoxylate + Pyruvate  (cytoplasm)
   Genes: (g.24403.CDS.2113 and g.24403.CDS.2113) or g.24403.CDS.2113

37. gamma-glutamyl-gamma aminobutyric acid dehydrogenase (GGGABADr), EC 1.2.1.-
   gamma-glutamyl-gamma-butyraldehyde + H2O + NADP+ <=> gamma-glutamyl-gamma aminobutyric acid + 2 H+ + NADPH  (cytoplasm)
   Genes: g.24403.CDS.4996 or g.24403.CDS.4432 or g.24403.CDS.2811

38. Gamma-glutamyl-gamma aminobutyric acid dehydrogenase, NAD (GGGABARr), EC 1.2.1.-
   gamma-glutamyl-gamma-butyraldehyde + H2O + NAD+ <=> gamma-glutamyl-gamma aminobutyric acid + 2 H+ + NADH  (cytoplasm)
   Genes: g.24403.CDS.4996 or g.24403.CDS.2811 or g.24403.CDS.4432

39. methylthioadenosine nucleosidase (MTAN), EC 3.2.2.16
   5-Methylthioadenosine + H2O => 5-Methylthio-D-ribose + Adenine  (cytoplasm)
   Genes: g.24403.CDS.4848 and g.24403.CDS.4848

40. 5-Methylthioribose-1-Phosphate Isomerase (MTRI), EC 5.3.1.23
   5-Methylthio-5-deoxy-D-ribose 1-phosphate <=> 5-Methylthio-5-deoxy-D-ribulose 1-phosphate  (cytoplasm)
   Genes: g.24403.CDS.4822

41. Proline dehydrogenase (trans-4-Hydroxy-L-proline) (PROD3), EC 1.5.99.8
   trans-4-hydroxy-L-proline + FAD <=> L-1-Pyrroline-3-hydroxy-5-carboxylate + FADH2 + H+  (cytoplasm)
   Genes: g.24403.CDS.1325 or g.24403.CDS.1059 or g.24403.CDS.1306

42. N-succinyl-L-citrulline desuccinylase (spontaneous) (SUCCITRDSs)
   H2O + N-succinyl-L-citrulline => L-citrulline + H+ + Succinate  (cytoplasm)

Genes: g.24403.CDS.23, g.24403.CDS.4565, g.24403.CDS.192, 1123524.3.peg.1753, 1123524.3.peg.2216, 1123524.3.peg.2908, g.24403.CDS.180, 1123524.3.peg.1259, 1123524.3.peg.3797, g.24403.CDS.3222, g.24403.CDS.4818, g.24403.CDS.882, g.24403.CDS.3275, g.24403.CDS.3910, g.24403.CDS.981, g.24403.CDS.1693, g.24403.CDS.3283, g.24403.CDS.2017, g.24403.CDS.4214, g.24403.CDS.2965, g.24403.CDS.609, g.24403.CDS.2047, g.24403.CDS.2113, g.24403.CDS.1485, g.24403.CDS.3021, g.24403.CDS.2120, g.24403.CDS.181, g.24403.CDS.3165, g.24403.CDS.224, g.24403.CDS.983, g.24403.CDS.4914, g.24403.CDS.900, g.24403.CDS.1101, g.24403.CDS.3349, g.24403.CDS.4780, g.24403.CDS.1045, g.24403.CDS.4017, g.24403.CDS.2741, 1123524.3.peg.1191, g.24403.CDS.4996, g.24403.CDS.4432, g.24403.CDS.2811, 1123524.3.peg.2488, g.24403.CDS.4848, g.24403.CDS.4822, 1123524.3.peg.1270, 1123524.3.peg.1290, 1123524.3.peg.3081, g.24403.CDS.3856, 1123524.3.peg.1613, 1123524.3.peg.2736, 1123524.3.peg.3041, 1123524.3.peg.3016, 1123524.3.peg.1518, g.24403.CDS.1107, g.24403.CDS.1306, g.24403.CDS.1325, g.24403.CDS.1059, g.24403.CDS.114, g.24403.CDS.955, g.24403.CDS.35, g.24403.CDS.238, g.24403.CDS.3460, g.24403.CDS.3085, g.24403.CDS.3191, g.24403.CDS.3903, g.24403.CDS.3655, g.24403.CDS.3931, g.24403.CDS.3034